Amino acids and related molecules in Bacillus subtilis subsp. subtilis str. 168
Subsystem of AzL1_transposed_filled_constrained (YahyaFarooqi/AntiGEM), a genome-scale metabolic model of Bacillus subtilis subsp. subtilis str. 168. It holds 9 reactions and 10 genes.
The model file names no subsystems; reactions are grouped by the subsystem or pathway that their identifiers have in BiGG, VMH, KEGG or MetaCyc, so a group may be only a fragment of its pathway.

reaction | equation | compartment | EC | gene rule | PMID
Tetrahydrodipicolinate acetyltransferase | Acetyl-CoA + H2O + 2,3,4,5-Tetrahydrodipicolinate => N Acetyl L 2 amino 6 oxopimelate + CoA | cytosol | 2.3.1.-, 2.3.1.89 | dapH | -
Acetyl L L diaminopimelate aminotransferase | N Acetyl L 2 amino 6 oxopimelate + L-Glutamate => N6 Acetyl LL 2 6 diaminopimelate + 2-Oxoglutarate | cytosol | - | dapX | -
N6 acetyl LL 2 6 diaminoheptanedioate amidohydrolase | N6 Acetyl LL 2 6 diaminopimelate + H2O => LL-2,6-Diaminoheptanedioate + Acetate | cytosol | - | dapI | -
Imidazole glycerol 3 phosphate synthase | L-Glutamine + 5-[(5-phospho-1-deoxyribulos-1-ylamino)methylideneamino]-1-(5-phosphoribosyl)imidazole-4-carboxamide => 5-Amino-1-(5-Phospho-D-ribosyl)imidazole-4-carboxamide + D-erythro-1-(Imidazol-4-yl)glycerol 3-phosphate + L-Glutamate + 2 H+ | cytosol | 4.1.3.-, 2.4.2.- | hisF | -
Imidazoleglycerol phosphate dehydratase | D-erythro-1-(Imidazol-4-yl)glycerol 3-phosphate + H+ => H2O + 3-(Imidazol-4-yl)-2-oxopropyl phosphate | cytosol | 4.2.1.19 | hisB | -
Histidinol phosphate transaminase | L-Glutamate + 3-(Imidazol-4-yl)-2-oxopropyl phosphate => 2-Oxoglutarate + H+ + L-Histidinol phosphate | cytosol | 2.6.1.9 | hisH or hisC | -
Ornithine transacetylase | N2-Acetyl-L-ornithine + L-Glutamate => N-Acetyl-L-glutamate + L Ornithine | cytosol | 2.3.1.35 | argJ | -
Ornithine carbamoyltransferase | Carbamoyl phosphate + L Ornithine => L-Citrulline + H+ + Phosphate | cytosol | 2.1.3.3 | argF | -
Phosphoribosyl AMP cyclohydrolase | H2O + H+ + 1-(5-Phosphoribosyl)-AMP => 1-(5-Phosphoribosyl)-5-[(5-phosphoribosylamino)methylideneamino]imidazole-4-carboxamide | cytosol | 3.5.4.19 | hisIE | -

Genes: dapH, dapX, dapI, hisH, hisC, hisF, hisB, argJ, argF, hisIE